Pathway: Fatty acid metabolism - Finegoldia magna
KEGG pathway fma01212
Organism: Finegoldia magna (Prokaryotes > Bacteria > other Bacillota > Finegoldia)
Derived from the reference map by orthology, which does not show that the pathway is active here.
Class: Pathway map

Reactions:
Acetoacetyl-[acp] => (3R)-3-Hydroxybutanoyl-[acyl-carrier protein]. (3R)-3-Hydroxybutanoyl-[acyl-carrier protein] + NADP+ <=> Acetoacetyl-[acp] + NADPH + H+ (R04533, EC 1.1.1.100). Catalysed by 3-oxoacyl-[acyl-carrier protein] reductase: FMG_0818.
3-Oxohexanoyl-[acp] => (3R)-3-Hydroxyhexanoyl-[acyl-carrier protein]. (3R)-3-Hydroxyhexanoyl-[acyl-carrier protein] + NADP+ <=> 3-Oxohexanoyl-[acp] + NADPH + H+ (R04953, EC 1.1.1.100). Catalysed by 3-oxoacyl-[acyl-carrier protein] reductase: FMG_0818.
3-Oxooctanoyl-[acp] => (3R)-3-Hydroxyoctanoyl-[acyl-carrier protein]. (3R)-3-Hydroxyoctanoyl-[acyl-carrier protein] + NADP+ <=> 3-Oxooctanoyl-[acp] + NADPH + H+ (R04536, EC 1.1.1.100). Catalysed by 3-oxoacyl-[acyl-carrier protein] reductase: FMG_0818.
3-Oxodecanoyl-[acp] => (3R)-3-Hydroxydecanoyl-[acyl-carrier protein]. (3R)-3-Hydroxydecanoyl-[acyl-carrier protein] + NADP+ <=> 3-Oxodecanoyl-[acp] + NADPH (R04534, EC 1.1.1.100). Catalysed by 3-oxoacyl-[acyl-carrier protein] reductase: FMG_0818.
3-Oxododecanoyl-[acp] => (3R)-3-Hydroxydodecanoyl-[acyl-carrier protein]. (3R)-3-Hydroxydodecanoyl-[acyl-carrier protein] + NADP+ <=> 3-Oxododecanoyl-[acp] + NADPH + H+ (R04964, EC 1.1.1.100). Catalysed by 3-oxoacyl-[acyl-carrier protein] reductase: FMG_0818.
3-Oxotetradecanoyl-[acp] => (3R)-3-Hydroxytetradecanoyl-[acyl-carrier protein]. (3R)-3-Hydroxytetradecanoyl-[acyl-carrier protein] + NADP+ <=> 3-Oxotetradecanoyl-[acp] + NADPH + H+ (R04566, EC 1.1.1.100). Catalysed by 3-oxoacyl-[acyl-carrier protein] reductase: FMG_0818.
3-Oxohexadecanoyl-[acp] => (3R)-3-Hydroxypalmitoyl-[acyl-carrier protein]. (3R)-3-Hydroxypalmitoyl-[acyl-carrier protein] + NADP+ <=> 3-Oxohexadecanoyl-[acp] + NADPH + H+ (R04543, EC 1.1.1.100). Catalysed by 3-oxoacyl-[acyl-carrier protein] reductase: FMG_0818.
3-Oxostearoyl-[acp] => (3R)-3-Hydroxyoctadecanoyl-[acyl-carrier protein]. 3-Oxostearoyl-[acp] + NADPH + H+ <=> (3R)-3-Hydroxyoctadecanoyl-[acyl-carrier protein] + NADP+ (R07763, EC 1.1.1.100). Catalysed by 3-oxoacyl-[acyl-carrier protein] reductase: FMG_0818.
